AGORA2 Escherichia coli O113 H21 str CL 3: genome-scale metabolic model of Escherichia coli O113 H21 str CL 3 (version 2.01)
AGORA2 reconstructs the metabolism of human-associated microbes: drafts from KBase/ModelSEED refined with the DEMETER pipeline (Heinken et al. 2023, PMID 36658342).

The model has 3206 reactions, 2617 metabolites and 927 genes. Metabolites by compartment: cytosol 1505, extracellular space 556, periplasm 556.

Subsystems (reactions, genes):
- Transport, periplasmatic: 1147, 0
- Exchange/demand reaction: 578, 103
- Glycerophospholipid metabolism: 190, 28
- Drug metabolism: 185, 4
- Fatty acid synthesis: 127, 10
- Nucleotide interconversion: 77, 48
- Reactions with no subsystem: 38, 12
- Cell wall biosynthesis: 36, 22
- Arginine and proline metabolism: 35, 29
- Glycolysis/gluconeogenesis: 33, 43
- Valine, leucine, and isoleucine metabolism: 30, 30
- Lipopolysaccharide biosynthesis: 30, 20
- Ubiquinone and other terpenoid-quinone biosynthesis: 28, 17
- Phenylalanine metabolism: 27, 29
- Pentose phosphate pathway: 27, 22
- Citric acid cycle: 25, 34
- Pyruvate metabolism: 24, 37
- Folate metabolism: 24, 19
- Pyrimidine synthesis: 23, 17
- Glycine, serine, alanine, and threonine metabolism: 21, 26
- Vitamin B12 metabolism: 21, 13
- Methionine and cysteine metabolism: 20, 22
- Starch and sucrose metabolism: 20, 16
- Peptide metabolism: 18, 8
- NAD metabolism: 18, 16
- Fructose and mannose metabolism: 18, 16
- Pentose and glucuronate interconversions: 17, 16
- Biotin metabolism: 17, 9
- Glyoxylate and dicarboxylate metabolism: 17, 25
- Tyrosine metabolism: 16, 17
- Terpenoid backbone biosynthesis: 16, 9
- Lysine metabolism: 15, 12
- Purine catabolism: 15, 17
- Thiamine metabolism: 14, 14
- Vitamin B2 metabolism: 14, 13
- Vitamin B6 metabolism: 13, 12
- Aminosugar metabolism: 13, 13
- Purine synthesis: 13, 12
- Propanoate metabolism: 12, 17
- CoA synthesis: 12, 11
- Histidine metabolism: 12, 9
- Pyrimidine catabolism: 12, 7
- Glutamate metabolism: 11, 19
- Tryptophan metabolism: 11, 13
- Galactose metabolism: 11, 12
- Fatty acid oxidation: 10, 8
- Alanine and aspartate metabolism: 10, 14
- Butanoate metabolism: 9, 10
- Heme synthesis: 9, 8
- Glutathione metabolism: 8, 13
- Sulfur metabolism: 8, 10
- Urea cycle: 7, 10
- Ascorbate and aldarate metabolism: 6, 4
- Nitrogen metabolism: 6, 3
- Unassigned: 5, 3
- Nucleotide salvage pathway: 4, 4
- Others: 4, 4
- Cholesterol metabolism: 4, 3
- Bile acid metabolism: 3, 0
- Tetrahydrobiopterin metabolism: 3, 2
- Plant polysaccharide degradation: 3, 1
- Inositol phosphate metabolism: 3, 1
- ROS detoxification: 3, 6
- Aminobenzoate degradation: 2, 2
- Beta-alanine metabolism: 2, 2
- Biosynthesis of siderophore group nonribosomal peptides: 2, 2
- Nucleotide sugar metabolism: 2, 4
- tRNA Charging: 2, 2
- Carbon fixation pathways in prokaryotes: 1, 2
- Benzoate degradation: 1, 0
- Transport, extracellular: 1, 0
- Heparan sulfate degradation: 1, 2
- Miscellaneous: 1, 2
- Squalene and cholesterol synthesis: 1, 1
- Oxidative phosphorylation: 1, 1
- Lipoate metabolism: 1, 2
- Selenoamino acid metabolism: 1, 1
- Naphthalene degradation: 1, 3